774.13 (emmamglass/Bacterial_Pathogens_GENRE_Database): fatty acid beta-oxidation II (peroxisome)
Organism: Bartonella bacilliformis
3 reactions and 2 genes.
The model file names no subsystems; reactions are grouped by the subsystem or pathway that their identifiers have in BiGG, VMH, KEGG or MetaCyc, so a group may be only a fragment of its pathway.
Identifiers like fnu:FN1424 are KEGG genes, often of other species, which seem to stand in for this genome's matching genes.

1. Acyl-Coa Oxidase (rxn35693_c), EC 1.3.3.6
   Hexanoyl-CoA + O2 → H2O2 + (2E)-Hexenoyl-CoA  (cytosol)
   Genes: fnu:FN1424 or xyk:GT347_00440

2. Acyl-Coa Oxidase (rxn35692_c), EC 1.3.3.6
   Myristoyl-CoA + O2 → H2O2 + (2E)-Tetradecenoyl-CoA  (cytosol)
   Genes: xyk:GT347_00440

3. Acyl-Coa Oxidase (rxn35691_c), EC 1.3.3.6
   Palmitoyl-CoA + O2 → H2O2 + (2E)-Hexadecenoyl-CoA  (cytosol)
   Genes: xyk:GT347_00440